Path2Models BMID000000142373: Biosynthesis of ansamycins
Organism: Zymomonas mobilis subsp. mobilis ATCC 29191
1 reaction and 1 gene.
The model assigns no subsystems; reactions are grouped by the KEGG pathway of their KEGG reaction, so a group may be only a fragment of its pathway. Arrows are two-way because the pipeline did not curate directions.

1. sedoheptulose-7-phosphate:D-glyceraldehyde-3-phosphate glycolaldehydetransferase (MNXR60191_i), EC 2.2.1.-, 2.2.1.1
   sedoheptulose 7-phosphate(2-) + 1-deoxy-1-imino-D-erythrose 4-phosphate <=> 3-amino-3-deoxy-D-fructose 6-phosphate + D-ribose 5-phosphate  (intracellular)
   Genes: ZZ6_1035